AGORA2 Bradyrhizobium yuanmingense CCBAU 35157: Naphthalene degradation
Organism: Bradyrhizobium yuanmingense CCBAU 35157
4 reactions and 2 genes.

- 4-Hydroxymethylsalicylate + 2 H+ + NADH + O2 => 4-Hydroxymethylcatechol + CO2 + H2O + NAD+ in the cytosol. salicylate,NADH:oxygen oxidoreductase (EC 1.14.13.1), encoded by IC46_RS35040.
- 2 H+ + m-Cresotic acid + NADH + O2 => 4-Methylcatechol + CO2 + H2O + NAD+ in the cytosol. salicylate,NADH:oxygen oxidoreductase (EC 1.14.13.1), encoded by IC46_RS35040.
- Naphthyl-2-methyl-succinic acid + Succinyl-CoA <=> Naphthyl-2-methyl-succinyl-CoA + Succinate in the cytosol. Acetyl-CoA:acetoacetyl-CoA transferase, alpha subunit (EC 2.8.3.8) (EC 2.8.3.-), encoded by unknown gene and IC46_RS09575.
- 3-Methylsalicylate + 2 H+ + NADH + O2 => 3-Methylcatechol + CO2 + H2O + NAD+ in the cytosol. salicylate,NADH:oxygen oxidoreductase (EC 1.14.13.1), encoded by IC46_RS35040.